# Cardiolipin Biosynthesis CL(18:2(9Z,12Z)/18:2(9Z,12Z)/20:3(11Z,14Z,17Z)/20:4(5Z,8Z,11Z,14Z)) (SMP0217728)

Organism: Homo sapiens
Category: Metabolite Pathway / Metabolic

## Summary
Cardiolipin (CL) is an important component of the inner mitochondrial membrane where it constitutes about 20% of the total lipid composition. It is essential for the optimal function of numerous enzymes that are involved in mitochondrial energy metabolism (Wikipedia). Cardiolipin biosynthesis occurs mainly in the mitochondria, but there also exists an alternative synthesis route for CDP-diacylglycerol that takes place in the endoplasmic reticulum. This second route may supplement this pathway. All membrane-localized enzymes are coloured dark green in the image. First, dihydroxyacetone phosphate (or glycerone phosphate) from glycolysis is used by the cytosolic enzyme glycerol-3-phosphate dehydrogenase [NAD(+)] to synthesize sn-glycerol 3-phosphate. Second, the mitochondrial outer membrane enzyme glycerol-3-phosphate acyltransferase esterifies an acyl-group to the sn-1 position of sn-glycerol 3-phosphate to form 1-acyl-sn-glycerol 3-phosphate (lysophosphatidic acid or LPA). Third, the enzyme 1-acyl-sn-glycerol-3-phosphate acyltransferase converts LPA into phosphatidic acid (PA or 1,2-diacyl-sn-glycerol 3-phosphate) by esterifying an acyl-group to the sn-2 position of the glycerol backbone. PA is then transferred to the inner mitochondrial membrane to continue cardiolipin synthesis. Fourth, magnesium-dependent phosphatidate cytidylyltransferase catalyzes the conversion of PA into CDP-diacylglycerol. Fifth, CDP-diacylglycerol--glycerol-3-phosphate 3-phosphatidyltransferase synthesizes phosphatidylglycerophosphate (PGP). Sixth, phosphatidylglycerophosphatase and protein-tyrosine phosphatase dephosphorylates PGP to form phosphatidylglycerol (PG). Last, cardiolipin synthase catalyzes the synthesis of cardiolipin by transferring a phosphatidyl group from a second CDP-diacylglycerol to PG. It requires a divalent metal cation cofactor.

## References
PMID 16678169, PMID 21173190, PMID 22409430, PMID 18238778, PMID 16460752, PMID 24549054, PMID 7772607, PMID 14702039, PMID 17974005